One subsystem of Gut microbiome atlas model msp_0003, a genome-scale metabolic model of Bacteroides cellulosilyticus (metagenomic species pangenome msp_0003): 18 reactions.
The model file names no subsystems; reactions are grouped by the subsystem or pathway that their identifiers have in BiGG, VMH, KEGG or MetaCyc, so a group may be only a fragment of its pathway.

- NAD + D-Mannitol <-> NADH + H+ + D-Fructose in the cytosol. D-Mannitol:NAD+ 2-oxidoreductase (EC 1.1.1.11, 1.1.1.67), no gene assigned.
- NAD + Sorbitol <-> NADH + H+ + D-Fructose in the cytosol. D-Glucitol:NAD+ 2-oxidoreductase (EC 1.1.1.14, 1.1.1.15), no gene assigned.
- H+ + D-Fructose + Protein N-pros-phosphohistidine -> D-fructose-1-phosphate + Protein histidine in the cytosol. Protein-N(pai)-phosphohistidine:sugar N(pai)-phosphotransferase (EC 2.7.1.69), no gene assigned.
- D-fructose-1-phosphate -> Glycerone-phosphate + D-Glyceraldehyde in the cytosol. D-Fructose 1-phosphate D-glyceraldehyde-3-phosphate-lyase (EC 4.1.2.13), no gene assigned.
- L-Fuculose1-phosphate <-> Glycerone-phosphate + L-Lactaldehyde in the cytosol. L-Fuculose-1-phosphate lactaldehyde-lyase (EC 4.1.2.17), no gene assigned.
- L-Rhamnulose 1-phosphate <-> Glycerone-phosphate + L-Lactaldehyde in the cytosol. L-Rhamnulose-1-phosphate lactaldehyde-lyase (EC 4.1.2.19), no gene assigned.
- NADPH + D-Glucose + H+ -> NADP + Sorbitol in the cytosol. alpha-D-Glucose:NADP+ 1-oxidoreductase (EC 1.1.1.21), no gene assigned.
- L-Rhamnose <-> L-Rhamnulose in the cytosol. L-Rhamnose ketol-isomerase (EC 5.3.1.14), no gene assigned.
- ATP + L-Rhamnulose <-> ADP + L-Rhamnulose 1-phosphate in the cytosol. ATP:L-rhamnulose 1-phosphotransferase (EC 2.7.1.5), no gene assigned.
- ATP + L-Fucose <-> ADP + L-Fucose 1-phosphate in the cytosol. ATP:6-deoxy-L-galactose 1-phosphotransferase (EC 2.7.1.52), no gene assigned.
- L-Fucose <-> L-Fuculose in the cytosol. L-Fucose ketol-isomerase (EC 5.3.1.25), no gene assigned.
- ATP + L-Fuculose -> ADP + L-Fuculose1-phosphate in the cytosol. ATP:L-fuculose 1-phosphotransferase (EC 2.7.1.51), no gene assigned.
- NADPH + H+ + L-Sorbose 1P -> NADP + Sorbitol 6-phosphate in the cytosol. rxn02313 (EC 1.1.1.-), no gene assigned.
- H+ + D-Mannose + Protein N-pros-phosphohistidine -> D-mannose-6-phosphate + Protein histidine in the cytosol. Protein-N(pai)-phosphohistidine:sugar N(pai)-phosphotransferase (EC 2.7.1.69), no gene assigned.
- D-mannose-6-phosphate <-> D-Mannose1-phosphate in the cytosol. D-Mannose 6-phosphate 1,6-phosphomutase (EC 5.4.2.8), no gene assigned.
- GTP + D-Mannose1-phosphate <-> PPi + GDP-mannose in the cytosol. GTP:alpha-D-mannose-1-phosphate guanylyltransferase (EC 2.7.7.13), no gene assigned.
- GDP-mannose -> H2O + GDP-4-dehydro-D-rhamnose in the cytosol. GDPmannose 4,6-hydro-lyase (EC 4.2.1.47), no gene assigned.
- NADPH + H+ + GDP-4-dehydro-D-rhamnose -> NADP + GDP-L-fucose in the cytosol. GDP-L-fucose:NADP+ 4-oxidoreductase (3,5-epimerizing) (EC 1.1.1.271), no gene assigned.

Subsystem: Fructose and mannose metabolism